Benzoxazinoid biosynthesis in Streptomyces hygroscopicus subsp. jinggangensis TL01
Subsystem of Path2Models BMID000000142575, a genome-scale metabolic model of Streptomyces hygroscopicus subsp. jinggangensis TL01. It holds 1 reaction and 1 gene.
The model assigns no subsystems; reactions are grouped by the KEGG pathway of their KEGG reaction, so a group may be only a fragment of its pathway. Arrows are two-way because the pipeline did not curate directions.

1. (1S,2R)-1-C-(indol-3-yl)glycerol 3-phosphate D-glyceraldehyde-3-phosphate-lyase (MNXR5141_i), EC 4.1.2.8, 4.2.1.20
   indole + D-glyceraldehyde 3-phosphate <-> (1S,2R)-1-C-(indol-3-yl)glycerol 3-phosphate(2-)  (intracellular)
   Genes: SHJGH_3278
   KEGG R02340